Core_model_1_0_0_alpha (Subasree514/Flux_Simulations): glycolysisI, gluconeogenesis, glycolysisIV(plantcytosol), formaldehydeassimilationIII(dihydroxyacetonecycle), Calvin-Benson-Basshamcycle
Organism: an organism or community that the file does not name
4 reactions.

reaction | equation | compartment | EC | gene rule | PMID
F16ALDOLASE_RXN_c: F16ALDOLASE-RXN:Fructose-bisphosphate aldolase | FRUCTOSE-16-DIPHOSPHATE ⇌ DIHYDROXY-ACETONE-PHOSPHATE + Glyceraldehyde3-phosphate | cytoplasm | 4.1.2.13 | - | -
F16ALDOLASE_RXN_p: F16ALDOLASE-RXN:Fructose-bisphosphate aldolase | FRUCTOSE-16-DIPHOSPHATE ⇌ Glyceraldehyde3-phosphate + DIHYDROXY-ACETONE-PHOSPHATE | plastid | 4.1.2.13 | - | -
PHOSGLYPHOS_RXN_c: PHOSGLYPHOS-RXN:Phosphoglycerate kinase | 3-Phosphoglycerate + ATP ⇌ ADP + 1,3-Bisphospho-D-glycerate | cytoplasm | 2.7.2.3 | - | -
PHOSGLYPHOS_RXN_p: PHOSGLYPHOS-RXN:Phosphoglycerate kinase | ATP + 3-Phosphoglycerate ⇌ 1,3-Bisphospho-D-glycerate + ADP | plastid | 2.7.2.3 | - | -